Exchange and demand reactions in an organism that the file does not name
Subsystem of ecModel_batch_improved (Yeast-Species-GEMs, ec_yHMPu5000034710_Kluyveromyces_dobzhanskii_GEM), a genome-scale metabolic model of an organism that the file does not name. It holds 495 reactions.

Boundary reactions, extracellular, leaves the system: (1->3)-beta-D-glucan; (R)-carnitine; (R)-lactate; (R)-mevalonate; (R)-pantothenate; (R,R)-2,3-butanediol; (S)-3-methyl-2-oxopentanoate; (S)-lactate; (S)-malate; 1-(sn-glycero-3-phospho)-1D-myo-inositol; 1-acylglycerophosphocholine; 2'-deoxyadenosine; 2'-deoxyguanosine; 2'-deoxyinosine; 2'-deoxyuridine; 2-isopropylmalate; 2-methylbutanal; 2-methylbutanol; 2-methylbutyl acetate; 2-oxoglutarate; 2-phenylethanol; 3-methylbutanal; 4-aminobenzoate; 5-aminolevulinate; 5-formyltetrahydrofolic acid; 7,8-diaminononanoate; 8-amino-7-oxononanoate; 9H-xanthine; acetaldehyde; acetate; adenine; adenosine 3',5'-bismonophosphate; adenosine; allantoate; allantoin; trehalose; alpha-D-glucosamine 6-phosphate; ammonium; biotin; carbon dioxide; choline; citrate; cytidine; cytosine; D-arabinose; D-fructose; D-galactose; D-galacturonate; D-glucitol; D-mannose; D-ribose; D-xylose; decanoate; deoxycytidine; dTTP; episterol; ergosterol; ethanol; ethanolamine; ethyl acetate; fecosterol; FMN; folate; formate; fumarate; gamma-aminobutyrate; glutathione disulfide; glutathione; glycerol; L-glycine; glycolaldehyde; glyoxylate; guanine; guanosine; H+; hexadecanal; hypoxanthine; indol-3-ylacetaldehyde; inosine; iron(2+); isoamyl acetate; isoamylol; isobutanol; isobutyl acetate; isobutyraldehyde; L-alanine; L-arabinitol; L-arabinose; L-arginine; L-asparagine; L-aspartate; L-cysteine; L-glucitol; L-glutamate; L-glutamine; L-histidine; L-homoserine; L-isoleucine; L-leucine; L-lysine; L-methionine; L-phenylalanine; L-proline; L-serine; L-sorbose; L-threonine; L-tryptophan; L-tyrosine; L-valine; lanosterol; laurate; maltose; myo-inositol; N,N'-diformyldityrosine; nicotinate; NMN; octanoate; ornithine; oxaloacetate; palmitate; palmitoleate; pectin; phenethyl acetate; phenylacetaldehyde; phosphate; potassium; putrescine; pyridoxine; pyruvate; riboflavin; S-adenosyl-L-methionine; S-methyl-L-methionine; sn-glycero-3-phosphocholine; sodium; spermidine; spermine; stearate; succinate; sucrose; sulphate; sulphite; taurine; TDP; thiamine; TMP; thymidine; tryptophol; uracil; urea; uridine.
Boundary reactions, extracellular, leaves the system: H2O; xanthosine; xylitol; zymosterol; 14-demethyllanosterol; ergosta-5,7,22,24(28)-tetraen-3beta-ol; butyrate; hexanoate; oleate; myristate; raffinose; melibiose; cysteamine; methanol; Ala-Gly; 3-oxalomalate(3-); 6-O-alpha-D-glucopyranosyl-D-fructofuranose; 5-dehydro-D-gluconate; D-tagatose; turanose; D-glucose 6-phosphate; alpha-maltotriose; D-glucose 1-phosphate; methyl alpha-D-glucopyranoside; D-Glucosamine; glycerone; Ala-Gln; Ala-Leu; Gly-Gln; Ala-His; Gly-Asn; Ala-Glu; Gly-Met; Ala-Asp; Gly-Glu; Ala-Thr; Met-Ala; L-citrulline; 2-aminobutanoate; choline phosphate; glycerol 1-phosphate; 2-phospho-D-glyceric acid; GMP; 3-phospho-serine; O-phosphonatooxy-D-serine(2-); diphosphate; triphosphate; phosphoenolpyruvate; N(omega)-phospho-L-arginine; carbamoyl phosphate; O-phosphoethanolamine; cysteamine S-phosphate; guanosine 2'-monophosphate; glycerol 2-phosphate(2-); 3'-GMP; 2-phosphoglycolate; 6-phospho-D-gluconate; D-mannose 6-phosphate; 2',3'-cyclic GMP; O(4)-phospho-L-tyrosine; O-phospho-L-threonine; 3-phosphonato-D-glycerate(3-); adenosine 2'-phosphate; 3'-AMP; 2',3'-cyclic AMP; D-mannose 1-phosphate; AMP; N(alpha)-acetyl-L-methionine; L-Methionine S-oxide; 3-sulfino-L-alanine; N-acetyl-L-cysteine; L-cysteate; 2-hydroxyethane-1-sulfonate; acetoacetate; N-acetyl-L-glutamate; UMP; CMP; thymidine 5'-monophosphate; thymidine 3'-monophosphate; cytidine 2'-phosphate; uridine 2'-phosphate; 3'-UMP; 2',3'-cyclic CMP; 2',3'-cyclic UMP; chloride; Cu2(+); Mn(2+); Zn(2+); Mg(2+); Ca(2+).
Boundary reactions, extracellular, closed by default: bicarbonate; D-glucose; oxygen; (1->3)-beta-D-glucan; (R)-carnitine; (R)-lactate; (R)-mevalonate; (R)-pantothenate; (R,R)-2,3-butanediol; (S)-3-methyl-2-oxopentanoate; (S)-lactate; (S)-malate; 1-(sn-glycero-3-phospho)-1D-myo-inositol; 1-acylglycerophosphocholine; 2'-deoxyadenosine; 2'-deoxyguanosine; 2'-deoxyinosine; 2'-deoxyuridine; 2-isopropylmalate; 2-methylbutanal; 2-methylbutanol; 2-methylbutyl acetate; 2-oxoglutarate; 2-phenylethanol; 3-methylbutanal; 4-aminobenzoate; 5-aminolevulinate; 5-formyltetrahydrofolic acid; 7,8-diaminononanoate; 8-amino-7-oxononanoate; 9H-xanthine; acetaldehyde; acetate; adenine; adenosine 3',5'-bismonophosphate; adenosine; allantoate; allantoin; trehalose; alpha-D-glucosamine 6-phosphate; bicarbonate; biotin; carbon dioxide; choline; citrate; cytidine; cytosine; D-arabinose; D-fructose; D-galactose; D-galacturonate; D-glucitol; D-mannose; D-ribose; D-xylose; decanoate; deoxycytidine; dTTP; episterol; ergosterol; ethanol; ethanolamine; ethyl acetate; fecosterol; FMN; folate; formate; fumarate; gamma-aminobutyrate; glutathione disulfide; glutathione; glycerol; L-glycine; glycolaldehyde; glyoxylate; guanine; guanosine; hexadecanal; hypoxanthine; indol-3-ylacetaldehyde; inosine; isoamyl acetate; isoamylol; isobutanol; isobutyl acetate; isobutyraldehyde; L-alanine; L-arabinitol; L-arabinose; L-arginine; L-asparagine; L-aspartate; L-cysteine; L-glucitol; L-glutamate; L-glutamine; L-histidine; L-homoserine; L-isoleucine; L-leucine; L-lysine; L-methionine; L-phenylalanine; L-proline; L-serine; L-sorbose; L-threonine; L-tryptophan; L-tyrosine; L-valine; lanosterol; laurate; maltose; myo-inositol; N,N'-diformyldityrosine; nicotinate; NMN; octanoate; ornithine; oxaloacetate; palmitate; palmitoleate; pectin; phenethyl acetate; phenylacetaldehyde; putrescine; pyridoxine; pyruvate; riboflavin; S-adenosyl-L-methionine; S-methyl-L-methionine; sn-glycero-3-phosphocholine; spermidine; spermine; stearate; succinate; sucrose; sulphite; taurine; TDP; thiamine; TMP; thymidine; tryptophol; uracil; urea; uridine; xanthosine; xylitol; zymosterol.
Boundary reactions, extracellular, closed by default: 14-demethyllanosterol; ergosta-5,7,22,24(28)-tetraen-3beta-ol; butyrate; hexanoate; oleate; myristate; raffinose; melibiose; cysteamine; methanol; Ala-Gly; 3-oxalomalate(3-); 6-O-alpha-D-glucopyranosyl-D-fructofuranose; 5-dehydro-D-gluconate; D-tagatose; turanose; D-glucose 6-phosphate; alpha-maltotriose; D-glucose 1-phosphate; methyl alpha-D-glucopyranoside; D-Glucosamine; glycerone; Ala-Gln; Ala-Leu; Gly-Gln; Ala-His; Gly-Asn; Ala-Glu; Gly-Met; Ala-Asp; Gly-Glu; Ala-Thr; Met-Ala; L-citrulline; 2-aminobutanoate; choline phosphate; glycerol 1-phosphate; 2-phospho-D-glyceric acid; GMP; 3-phospho-serine; O-phosphonatooxy-D-serine(2-); diphosphate; triphosphate; phosphoenolpyruvate; N(omega)-phospho-L-arginine; carbamoyl phosphate; O-phosphoethanolamine; cysteamine S-phosphate; guanosine 2'-monophosphate; glycerol 2-phosphate(2-); 3'-GMP; 2-phosphoglycolate; 6-phospho-D-gluconate; D-mannose 6-phosphate; 2',3'-cyclic GMP; O(4)-phospho-L-tyrosine; O-phospho-L-threonine; 3-phosphonato-D-glycerate(3-); adenosine 2'-phosphate; 3'-AMP; 2',3'-cyclic AMP; D-mannose 1-phosphate; AMP; N(alpha)-acetyl-L-methionine; L-Methionine S-oxide; 3-sulfino-L-alanine; N-acetyl-L-cysteine; L-cysteate; 2-hydroxyethane-1-sulfonate; acetoacetate; N-acetyl-L-glutamate; UMP; CMP; thymidine 5'-monophosphate; thymidine 3'-monophosphate; cytidine 2'-phosphate; uridine 2'-phosphate; 3'-UMP; 2',3'-cyclic CMP; 2',3'-cyclic UMP.
Boundary reactions, cytoplasm, leaves the system: biomass.
Boundary reactions, cytoplasm, closed by default: lipid backbone; lipid chain; biomass; lipid backbone; lipid chain; cofactor.
Boundary reactions, cytoplasm, enters the system: cofactor; prot_pool.
Boundary reactions, extracellular, enters the system: ammonium; D-glucose; H+; iron(2+); oxygen; phosphate; potassium; sodium; sulphate; H2O; chloride; Cu2(+); Mn(2+); Zn(2+); Mg(2+); Ca(2+).